One subsystem of AGORA 1.03 Clostridium botulinum A str. ATCC 19397, a genome-scale metabolic model of Clostridium botulinum A str. ATCC 19397: 3 reactions and 5 genes.

1. acetyl-CoA C-acyltransferase (butanoyl-CoA) (r), EC 2.3.1.16, 2.3.1.9
   Acetyl-CoA + Butanoyl-CoA ⇌ 3-Oxohexanoyl-CoA + Coenzyme A  (cytosol)
   Genes: g.1488.peg.2827

2. Acetyl Coenzyme A Acp Transacylase, EC 2.3.1.-, 2.3.1.179, 2.3.1.180
   acyl carrier protein + Acetyl-CoA ⇌ Acetyl-ACP + Coenzyme A  (cytosol)
   Genes: (g.1488.peg.1359 or g.1488.peg.2006) and (g.1488.peg.2775)

3. Malonyl Coenzyme A-Acp Transacylase, EC 2.3.1.-, 2.3.1.0, 2.3.1.39
   acyl carrier protein + Malonyl-CoA ⇌ Coenzyme A + Malonyl-[acyl-carrier protein]  (cytosol)
   Genes: g.1488.peg.2800

Genes: g.1488.peg.2827, g.1488.peg.1359, g.1488.peg.2006, g.1488.peg.2775, g.1488.peg.2800

Subsystem: Fatty acid oxidation